bin20.fa_assembly.RAST.mdl (vicru93/Community-scale-metabolic-modelling-in-AD): Purine metabolism
Organism: an organism or community that the file does not name
27 reactions and 23 genes.
The model file names no subsystems; reactions are grouped by the subsystem or pathway that their identifiers have in BiGG, VMH, KEGG or MetaCyc, so a group may be only a fragment of its pathway.

- H2O + Guanosine 3',5'-bis(diphosphate) -> PPi + GDP in the cytosol. guanosine-3',5'-bis(diphosphate) 3'-diphosphohydrolase (EC 3.1.7.2), encoded by bin20.fa_assembly.RAST.CDS.123 and bin20.fa_assembly.RAST.CDS.513 and bin20.fa_assembly.RAST.CDS.634 and bin20.fa_assembly.RAST.CDS.478. Rhea 14254, 14256; KEGG R00336; MetaNetX MNXR103109.
- ATP + AMP + H+ <-> 2 ADP in the cytosol. ATP:AMP phosphotransferase (EC 2.7.4.3), encoded by bin20.fa_assembly.RAST.CDS.276 and bin20.fa_assembly.RAST.CDS.276_mRNA. Rhea 12976; KEGG R00127; MetaNetX MNXR95450.
- GTP + trdrd -> H2O + dGTP + trdox in the cytosol. 2'-Deoxyguanosine 5'-triphosphate:oxydized-thioredoxin 2'-oxidoreductase (EC 1.17.4.2), encoded by bin20.fa_assembly.RAST.CDS.230_mRNA and bin20.fa_assembly.RAST.CDS.230. KEGG R02020; MetaNetX MNXR104073.
- Pyruvate + dGTP <-> Phosphoenolpyruvate + H+ + dGDP in the cytosol. dGTP:pyruvate 2-O-phosphotransferase (EC 2.7.1.40), encoded by bin20.fa_assembly.RAST.CDS.921_mRNA and bin20.fa_assembly.RAST.CDS.696_mRNA and bin20.fa_assembly.RAST.CDS.921 and bin20.fa_assembly.RAST.CDS.696. Rhea 30794; KEGG R01858; MetaNetX MNXR95613.
- Pyruvate + dATP <-> Phosphoenolpyruvate + H+ + dADP in the cytosol. dATP:pyruvate 2-O-phosphotransferase (EC 2.7.1.40), encoded by bin20.fa_assembly.RAST.CDS.921_mRNA and bin20.fa_assembly.RAST.CDS.696_mRNA and bin20.fa_assembly.RAST.CDS.921 and bin20.fa_assembly.RAST.CDS.696. Rhea 30730; KEGG R01138; MetaNetX MNXR97145.
- ATP + H+ + dAMP <-> ADP + dADP in the cytosol. ATP:dAMP phosphotransferase (EC 2.7.4.11, 2.7.4.3), encoded by bin20.fa_assembly.RAST.CDS.276 and bin20.fa_assembly.RAST.CDS.276_mRNA. Rhea 23103; KEGG R01547; MetaNetX MNXR96117.
- Phosphate + Guanosine <-> Guanine + Ribose 1-phosphate in the cytosol. guanosine:phosphate alpha-D-ribosyltransferase (EC 2.4.2.15, 2.4.2.1), encoded by bin20.fa_assembly.RAST.CDS.350 and bin20.fa_assembly.RAST.CDS.350_mRNA. Rhea 13236; KEGG R02147; MetaNetX MNXR103345.
- Phosphate + Deoxyguanosine <-> Guanine + deoxyribose-1-phosphate in the cytosol. Deoxyguanosine:orthophosphate ribosyltransferase (EC 2.4.2.4, 2.4.2.1), encoded by bin20.fa_assembly.RAST.CDS.350 and bin20.fa_assembly.RAST.CDS.350_mRNA. Rhea 27741; KEGG R01969; MetaNetX MNXR103346, MNXR138729.
- Phosphate + Deoxyadenosine <-> Adenine + deoxyribose-1-phosphate in the cytosol. Deoxyadenosine:orthophosphate ribosyltransferase (EC 2.4.2.1), encoded by bin20.fa_assembly.RAST.CDS.350 and bin20.fa_assembly.RAST.CDS.350_mRNA. Rhea 27745; KEGG R02557; MetaNetX MNXR103344, MNXR138728.
- Phosphate + Adenosine <-> Adenine + Ribose 1-phosphate in the cytosol. Adenosine:phosphate alpha-D-ribosyltransferase (EC 2.4.2.1), encoded by bin20.fa_assembly.RAST.CDS.350 and bin20.fa_assembly.RAST.CDS.350_mRNA. Rhea 27645; KEGG R01561; MetaNetX MNXR103343.
- Phosphate + Inosine <-> HYXN + Ribose 1-phosphate in the cytosol. inosine:phosphate alpha-D-ribosyltransferase (EC 2.4.2.15, 2.4.2.1), encoded by bin20.fa_assembly.RAST.CDS.350 and bin20.fa_assembly.RAST.CDS.350_mRNA. Rhea 27649; KEGG R01863; MetaNetX MNXR103347.
- Phosphate + Deoxyinosine <-> HYXN + deoxyribose-1-phosphate in the cytosol. Deoxyinosine:orthophosphate ribosyltransferase (EC 2.4.2.4, 2.4.2.1), encoded by bin20.fa_assembly.RAST.CDS.350 and bin20.fa_assembly.RAST.CDS.350_mRNA. Rhea 27753; KEGG R02748; MetaNetX MNXR103348, MNXR138730.
- Phosphate + Xanthosine <-> XAN + Ribose 1-phosphate in the cytosol. Xanthosine:orthophosphate ribosyltransferase (EC 2.4.2.-, 2.4.2.1), encoded by bin20.fa_assembly.RAST.CDS.350 and bin20.fa_assembly.RAST.CDS.350_mRNA. Rhea 27641, 27639; KEGG R02297; MetaNetX MNXR103349.
- Pyruvate + GTP -> GDP + Phosphoenolpyruvate + H+ in the cytosol. GTP:pyruvate 2-O-phosphotransferase (EC 2.7.1.40), encoded by bin20.fa_assembly.RAST.CDS.921_mRNA and bin20.fa_assembly.RAST.CDS.696_mRNA and bin20.fa_assembly.RAST.CDS.921 and bin20.fa_assembly.RAST.CDS.696. Rhea 30298; KEGG R00430; MetaNetX MNXR100460.
- ATP + GTP -> AMP + 2 H+ + Guanosine 5'-triphosphate,3'-diphosphate in the cytosol. ATP:GTP 3'-diphosphotransferase (EC 2.7.6.5), encoded by bin20.fa_assembly.RAST.CDS.123 and bin20.fa_assembly.RAST.CDS.513 and bin20.fa_assembly.RAST.CDS.634 and bin20.fa_assembly.RAST.CDS.478. Rhea 22089, 22091; KEGG R00429; MetaNetX MNXR100457.
- H2O + GTP -> Phosphate + GDP + H+ in the cytosol. GTP phosphohydrolase (vesicle-releasing) (EC 3.6.1.15, 3.6.5.3, 3.6.5.4, 3.6.5.1, 3.6.5.6, 3.6.1.5, 3.6.5.5, 3.6.5.2), encoded by bin20.fa_assembly.RAST.CDS.1052 and bin20.fa_assembly.RAST.CDS.336_mRNA and bin20.fa_assembly.RAST.CDS.1052_mRNA and bin20.fa_assembly.RAST.CDS.336. Rhea 19672, 19670; KEGG R00335; MetaNetX MNXR102043.
- GDP + trdrd -> H2O + dGDP + trdox in the cytosol. 2'-Deoxyguanosine 5'-diphosphate:oxidized-thioredoxin 2'-oxidoreductase (EC 1.17.4.1), encoded by bin20.fa_assembly.RAST.CDS.920. Rhea 28033, 28032; KEGG R02019; MetaNetX MNXR104062.
- ATP + CO2 + NH3 <-> ADP + 2 H+ + Carbamoylphosphate in the cytosol. ATP:carbamate phosphotransferase (EC 2.7.2.2), encoded by bin20.fa_assembly.RAST.CDS.79 and bin20.fa_assembly.RAST.CDS.79_mRNA. KEGG R00150; MetaNetX MNXR96482.
- H2O + H+ + Deoxyadenosine -> NH3 + Deoxyinosine in the cytosol. Deoxyadenosine aminohydrolase (EC 3.5.4.4), encoded by bin20.fa_assembly.RAST.CDS.338_mRNA and bin20.fa_assembly.RAST.CDS.338. Rhea 28193; KEGG R02556; MetaNetX MNXR97076.
- H2O + H+ + Adenosine -> NH3 + Inosine in the cytosol. Adenosine aminohydrolase (EC 3.5.4.4), encoded by bin20.fa_assembly.RAST.CDS.338_mRNA and bin20.fa_assembly.RAST.CDS.338. Rhea 24411; KEGG R01560; MetaNetX MNXR95432.
- ATP + trdrd -> H2O + dATP + trdox in the cytosol. 2'-Deoxyadenosine 5'-triphosphate:oxydized-thioredoxin 2'-oxidoreductase (EC 1.17.4.2), encoded by bin20.fa_assembly.RAST.CDS.230_mRNA and bin20.fa_assembly.RAST.CDS.230. KEGG R02014; MetaNetX MNXR104070.
- 5-Hydroxy-2-oxo-4-ureido-2,5-dihydro-1H-imidazole-5-carboxylate -> CO2 + (R)-Allantoin in the cytosol. rxn04457, no gene assigned. KEGG R06605; MetaNetX MNXR110387.
- ATP + H2O -> ADP + Phosphate + H+ in the cytosol. ATP hydrolysis (EC 3.6.4.1, 3.6.3.42, 3.6.3.9, 3.6.3.1, 3.6.3.10, 3.6.3.27, 3.6.3.25, 3.6.3.46, 3.6.4.9, 3.6.3.6, 3.6.3.52, 3.6.1.5, 3.6.3.31, 3.6.3.49, 3.6.3.4, 3.6.4.8, 3.6.3.50, 3.6.3.30, 3.6.3.16, 3.6.4.11, 3.6.3.38, 3.6.3.35, 3.6.3.7, 3.6.3.39, 3.6.3.41, 3.6.3.44, 3.6.4.12, 3.6.4.5, 3.6.3.19, 3.6.1.8, 3.6.3.5, 3.6.4.10, 3.6.3.48, 3.6.3.2, 3.6.4.6, 3.6.3.53, 3.6.3.43, 3.6.3.15, 3.6.3.11, 3.6.1.15, 3.6.3.8, 3.6.4.13, 3.6.3.20, 3.6.3.34, 3.6.1.3, 3.6.3.17, 3.6.3.14, 3.6.3.26, 3.6.4.7, 3.6.3.12, 3.6.3.23, 3.6.3.33, 3.6.3.37, 3.6.3.32, 3.6.3.36, 3.6.3.40, 3.6.3.18, 3.6.3.54, 3.6.4.2, 3.6.4.4, 3.6.3.21, 3.6.3.47, 3.6.3.28, 3.6.3.22, 3.6.3.3, 3.6.3.55, 3.6.3.29, 3.6.3.24, 3.6.4.3, 3.6.3.51), no gene assigned. Rhea 20855, 15184; KEGG R00086, R10531; MetaNetX MNXR113862, MNXR101689.
- ATP + GDP -> ADP + GTP in the cytosol. ATP:GDP phosphotransferase (EC 2.7.4.6), no gene assigned. Rhea 27687, 27689; KEGG R00330; MetaNetX MNXR96119.
- ATP + Formate + AICAR -> ADP + Phosphate + FAICAR in the cytosol. 5-formaminoimidazole-4-carboxamide-1-beta-D-ribofuranosyl 5'-monophosphate synthetase (EC 6.3.4.-, 6.3.4.23), no gene assigned. Rhea 24839; KEGG R06975; MetaNetX MNXR95640.
- FAICAR -> H2O + IMP in the cytosol. IMP 1,2-hydrolase (decyclizing) (EC 2.1.2.3, 3.5.4.10), no gene assigned. Rhea 18448; KEGG R01127; MetaNetX MNXR100783.
- IMP + H2O -> Phosphate + Inosine in the cytosol. Inosine 5'-monophosphate phosphohydrolase (EC 3.1.3.99, 3.1.3.5), no gene assigned. Rhea 27719, 27721; KEGG R01126; MetaNetX MNXR102030.